One subsystem of Model Exported from COBRA Toolbox (pkocabas80/iPichia2), a genome-scale metabolic model of Komagataella phaffii GS115: 53 reactions and 15 genes.

- H2O + episterol ester, yeast-specific → h+ + average fatty acid + episterol in the extracellular space. episterol ester hydrolase, yeast-specific (extracellular), encoded by PAS_chr2-1_0409.
- H2O + ergosterol ester, yeast-specific → h+ + average fatty acid + ergosterol in the extracellular space. ergosterol ester hydrolase, yeast-specific (extracellular), encoded by PAS_chr2-1_0409.
- H2O + fecosterol ester, yeast-specific → h+ + average fatty acid + fecosterol in the extracellular space. fecosterol ester hydrolase, yeast-specific (extracellular, encoded by PAS_chr2-1_0409.
- H2O + lanosterol ester, yeast-specific → h+ + average fatty acid + lanosterol in the extracellular space. lanosterol ester hydrolase, yeast-specific (extracellular), encoded by PAS_chr2-1_0409.
- H2O + zymosterol ester, yeast-specific → h+ + average fatty acid + zymosterol in the extracellular space. zymosterol ester hydrolase, yeast-specific (extracellular), encoded by PAS_chr2-1_0409.
- h+ + CoA + hydroxymethylglutaryl-coa ⇌ H2O + acetyl-coa + acetoacetyl-coa in the mitochondrion. Hydroxymethylglutaryl CoA synthase, mitochondrial (EC 2.3.3.10), encoded by PAS_chr2-1_0191.
- CTP + (r)-mevalonate → h+ + CDP + (r)-5-phosphomevalonate in the cytosol. mevalonate kinase (ctp) (EC 2.7.1.36), encoded by PAS_chr1-3_0187.
- ATP + (r)-5-phosphomevalonate → ADP + (r)-5-diphosphomevalonate in the cytosol. phosphomevalonate kinase (EC 2.7.4.2), no gene assigned.
- ATP + (r)-5-diphosphomevalonate → phosphate + CO2 + ADP + isopentenyl diphosphate in the cytosol. diphosphomevalonate decarboxylase (EC 4.1.1.33), encoded by PAS_chr1-4_0003.
- 13 isopentenyl diphosphate + farnesyl diphosphate → 13 diphosphate + dehydrodolichol diphosphate in the cytosol. Farnesyl diphosphate:Isopentenyl diphosphate farnesyl cistransferase, encoded by PAS_chr1-1_0424.
- H2O + dehydrodolichol diphosphate → diphosphate + dehydrodolichol in the cytosol. Dehydrodolichol-PP phosphatase, no gene assigned.
- h+ + NADPH + dehydrodolichol ⇌ NADP+ + Dolichol C15H28O in the cytosol. Dehydrodolichol saturase, no gene assigned.
- 2 isopentenyl diphosphate + geranylgeranyl diphosphate → 2 diphosphate + all-trans-hexaprenyl diphosphate in the cytosol. Coq1, encoded by PAS_chr4_0819.
- isopentenyl diphosphate + dimethylallyl diphosphate → diphosphate + geranyl diphosphate in the cytosol. dimethylallyltranstransferase (EC 2.5.1.1), encoded by PAS_chr3_1007.
- isopentenyl diphosphate + geranyl diphosphate → diphosphate + farnesyl diphosphate in the cytosol. geranyltranstransferase (EC 2.5.1.10), encoded by PAS_chr3_1007.
- isopentenyl diphosphate + farnesyl diphosphate → diphosphate + geranylgeranyl diphosphate in the cytosol. farnesyltranstransferase (EC 2.5.1.29), encoded by PAS_chr3_1007.
- h+ + NADPH + 2 farnesyl diphosphate → 2 diphosphate + NADP+ + squalene in the cytosol. Squalene synthase (EC 2.5.1.21), encoded by PAS_chr3_0317.
- isopentenyl diphosphate ⇌ dimethylallyl diphosphate in the cytosol. isopentenyl-diphosphate D-isomerase (EC 5.3.3.2), encoded by PAS_chr1-4_0429.
- GTP + (r)-mevalonate → h+ + GDP + (r)-5-phosphomevalonate in the cytosol. mevalonate kinase (gtp) (EC 2.7.1.36), encoded by PAS_chr1-3_0187.
- UTP + (r)-mevalonate → h+ + UDP + (r)-5-phosphomevalonate in the cytosol. mevalonate kinase (utp) (EC 2.7.1.36), encoded by PAS_chr1-3_0187.
- h+ + NADPH + ergosta-5,7,22,24,(28)-tetraen-3beta-ol → NADP+ + ergosterol in the endoplasmic reticulum. C-s24 sterol reductase, endoplamic reticular (EC 1.3.1.71), encoded by PAS_chr4_0063.
- 2 NADP+ + CoA + (r)-mevalonate ⇌ 2 h+ + 2 NADPH + hydroxymethylglutaryl-coa in the cytosol. Hydroxymethylglutaryl CoA reductase (EC 1.1.1.34), no gene assigned.
- h+ + CoA + hydroxymethylglutaryl-coa ⇌ H2O + acetyl-coa + acetoacetyl-coa in the cytosol. Hydroxymethylglutaryl CoA synthase (EC 2.3.3.10), encoded by PAS_chr2-1_0191.
- (s)-2,3-epoxysqualene → lanosterol in the cytosol. lanosterol synthase (EC 5.4.99.7), encoded by PAS_chr2-1_0391.
- 2 h+ + 3 oxygen + 3 NADH + lanosterol → 4 H2O + 3 nad+ + formate + 4,4-dimethylcholesta-8,14,24-trienol in the cytosol. cytochrome P450 lanosterol 14-alpha-demethylase (NAD), no gene assigned.
- h+ + NADPH + 4,4-dimethylcholesta-8,14,24-trienol → NADP+ + 4,4-dimethylzymosterol in the cytosol. C-14 sterol reductase, no gene assigned.
- 2 h+ + 3 oxygen + 3 NADPH + 4,4-dimethylzymosterol → 4 H2O + 3 NADP+ + 4alpha-methylzymosterol-4-carboxylate in the cytosol. C-4 sterol methyl oxidase (4,4-dimethylzymosterol), no gene assigned.
- nad+ + 4alpha-methylzymosterol-4-carboxylate → CO2 + NADH + 4-methylzymosterol intermediate 2 in the cytosol. C-3 sterol dehydrogenase (4-methylzymosterol) (EC 5.3.3.1), no gene assigned.
- h+ + NADPH + 4-methylzymosterol intermediate 2 → NADP+ + 4-methylzymosterol in the cytosol. C-3 sterol keto reductase (4-methylzymosterol) (EC 1.1.1.270), encoded by PAS_chr2-1_0628.
- 2 h+ + 3 oxygen + 3 NADPH + 4-methylzymosterol → 4 H2O + 3 NADP+ + zymosterol intermediate 1 (4alpha-carboxy-5alpha-cholesta-8,24-dien-3beta-ol) in the cytosol. C-4 sterol methyl oxidase (4-methylzymosterol), no gene assigned.
- nad+ + zymosterol intermediate 1 (4alpha-carboxy-5alpha-cholesta-8,24-dien-3beta-ol) → CO2 + NADH + zymosterol intermediate 2 in the cytosol. C-3 sterol dehydrogenase (zymosterol) (EC 5.3.3.1), no gene assigned.
- h+ + NADPH + zymosterol intermediate 2 → NADP+ + zymosterol in the cytosol. C-3 sterol keto reductase (zymosterol), no gene assigned.
- s-adenosyl-l-methionine + zymosterol → h+ + s-adenosyl-l-homocysteine + fecosterol in the cytosol. S-adenosyl-methionine delta-24-sterol-c-methyltransferase (EC 2.1.1.41), no gene assigned.
- fecosterol → episterol in the cytosol. C-8 sterol isomerase, no gene assigned.
- h+ + oxygen + NADPH + episterol → 2 H2O + NADP+ + ergosta-5,7,24(28)-trienol in the cytosol. C-5 sterol desaturase, no gene assigned.
- h+ + oxygen + NADH + ergosta-5,7,24(28)-trienol → 2 H2O + nad+ + ergosta-5,7,22,24,(28)-tetraen-3beta-ol in the cytosol. C-22 sterol desaturase (NAD), encoded by PAS_chr3_0507.
- h+ + oxygen + NADPH + ergosta-5,7,24(28)-trienol → 2 H2O + NADP+ + ergosta-5,7,22,24,(28)-tetraen-3beta-ol in the cytosol. C-22 sterol desaturase (NADP), encoded by PAS_chr3_0507.
- average acyl-coa + episterol → CoA + episterol ester, yeast-specific in the cytosol. Acyl-CoA:episterol acyltransferase, yeast-specific, no gene assigned.
- H2O + episterol ester, yeast-specific → h+ + average fatty acid + episterol in the cytosol. episterol ester hydrolase, yeast-specific, no gene assigned.
- average acyl-coa + fecosterol → CoA + fecosterol ester, yeast-specific in the cytosol. Acyl-CoA:fecosterol acyltransferase, yeast-specific, no gene assigned.
- H2O + fecosterol ester, yeast-specific → h+ + average fatty acid + fecosterol in the cytosol. fecosterol ester hydrolase, yeast-specific, no gene assigned.
- average acyl-coa + zymosterol → CoA + zymosterol ester, yeast-specific in the cytosol. Acyl-CoA:zymosterol acyltransferase, yeast-specific, no gene assigned.
- H2O + zymosterol ester, yeast-specific → h+ + average fatty acid + zymosterol in the cytosol. zymosterol ester hydrolase, yeast-specific, no gene assigned.
- h+ + NADPH + lanosterol ⇌ NADP+ + 24,25-dihydrolanosterol in the cytosol. lanosterol delta24-reductase, no gene assigned.
- 2 h+ + 3 oxygen + 3 NADPH + lanosterol → 4 H2O + 3 NADP+ + formate + 4,4-dimethylcholesta-8,14,24-trienol in the cytosol. cytochrome P450 lanosterol 14-alpha-demethylase (NADP), no gene assigned.
- average acyl-coa + lanosterol → CoA + lanosterol ester, yeast-specific in the cytosol. Acyl-CoA:lanosterol acyltransferase, yeast-specific, no gene assigned.
- H2O + lanosterol ester, yeast-specific → h+ + average fatty acid + lanosterol in the cytosol. lanosterol ester hydrolase, yeast-specific, no gene assigned.
- ATP + (r)-mevalonate → h+ + ADP + (r)-5-phosphomevalonate in the cytosol. mevalonate kinase (atp) (EC 2.7.1.36), encoded by PAS_chr1-3_0187.
- h+ + oxygen + squalene + NADH → H2O + (s)-2,3-epoxysqualene + nad+ in the endoplasmic reticulum. Squalene epoxidase, endoplasmic reticular (NAD), no gene assigned.
- h+ + oxygen + squalene + NADPH → H2O + (s)-2,3-epoxysqualene + NADP+ in the endoplasmic reticulum. Squalene epoxidase, endoplasmic reticular (NADP) (EC 1.14.13.132, 1.14.14.17, 1.14.99.7), encoded by PAS_chr3_0124.
- average acyl-coa + ergosterol → CoA + ergosterol ester, yeast-specific in the cytosol. Acyl-CoA:ergosterol acyltransferase, yeast-specific, no gene assigned.
- H2O + ergosterol ester, yeast-specific → h+ + average fatty acid + ergosterol in the cytosol. ergosterol ester hydrolase, yeast-specific, no gene assigned.
- udp-glucose + ergosterol → h+ + UDP + ergosterol 3-beta-d-glucoside in the cytosol. UDP-glucose:ergosterol glucosyltransferase (EC 2.4.1.173), encoded by PAS_chr4_0167.

Subsystem: Sterol Metabolism